Biosynthesis of secondary metabolites - Amycolatopsis japonica (part 3 of 3)
KEGG pathway aja01110
Organism: Amycolatopsis japonica (Prokaryotes > Bacteria > Actinomycetota > Amycolatopsis)
Derived from the reference map by orthology, which does not show that the pathway is active here.

## Further reactions
Phosphatidylethanolamine <=> Phosphatidyl-N-methylethanolamine. S-Adenosyl-L-methionine + Phosphatidylethanolamine <=> S-Adenosyl-L-homocysteine + Phosphatidyl-N-methylethanolamine (R02056, EC 2.1.1.17). Catalysed by phosphatidylethanolamine/phosphatidyl-N-methylethanolamine N-methyltransferase: AJAP_04075.
Phosphatidyl-N-methylethanolamine <=> Phosphatidyl-N-dimethylethanolamine. S-Adenosyl-L-methionine + Phosphatidyl-N-methylethanolamine <=> S-Adenosyl-L-homocysteine + Phosphatidyl-N-dimethylethanolamine (R03424, EC 2.1.1.71). Catalysed by phosphatidylethanolamine/phosphatidyl-N-methylethanolamine N-methyltransferase: AJAP_04075.
Phosphatidyl-N-dimethylethanolamine <=> Phosphatidylcholine. S-Adenosyl-L-methionine + Phosphatidyl-N-dimethylethanolamine <=> S-Adenosyl-L-homocysteine + Phosphatidylcholine (R01320, EC 2.1.1.71). Catalysed by phosphatidylethanolamine/phosphatidyl-N-methylethanolamine N-methyltransferase: AJAP_04075.
ADP <=> ATP. ATP + NDP <=> ADP + Nucleoside triphosphate (R00331, EC 2.7.4.6). Catalysed by nucleoside-diphosphate kinase: ndk (AJAP_29560).
L-Ornithine <=> L-Glutamate 5-semialdehyde. L-Ornithine + 2-Oxoglutarate <=> L-Glutamate 5-semialdehyde + L-Glutamate (R00667, EC 2.6.1.13). Catalysed by ornithine--oxo-acid transaminase: rocD (AJAP_25495).
L-Glutamate 5-semialdehyde <=> L-Glutamyl 5-phosphate. L-Glutamate 5-semialdehyde + Orthophosphate + NADP+ <=> L-Glutamyl 5-phosphate + NADPH + H+ (R03313, EC 1.2.1.41). Catalysed by glutamate-5-semialdehyde dehydrogenase: AJAP_07585, proA (AJAP_19445).
N-Acetyl-L-glutamate 5-semialdehyde <=> N-Acetyl-L-glutamate 5-phosphate. N-Acetyl-L-glutamate 5-semialdehyde + Orthophosphate + NADP+ <=> N-Acetyl-L-glutamate 5-phosphate + NADPH + H+ (R03443, EC 1.2.1.38). Catalysed by N-acetyl-gamma-glutamyl-phosphate reductase: argC (AJAP_14195).
L-Ornithine <=> Putrescine. L-Ornithine <=> Putrescine + CO2 (R00670, EC 4.1.1.17). Catalysed by ornithine decarboxylase: AJAP_17080.
N-Methylputrescine <=> 1-Methylpyrrolinium. N-Methylputrescine + Oxygen + H+ <=> 1-Methylpyrrolinium + Hydrogen peroxide + Ammonia (R04027, EC 1.4.3.21). Catalysed by primary-amine oxidase: AJAP_21205.
S-Adenosylmethioninamine + Putrescine <=> Spermidine. S-Adenosylmethioninamine + Putrescine <=> 5'-Methylthioadenosine + Spermidine (R01920, EC 2.5.1.16). Catalysed by spermidine synthase: AJAP_17090.
sn-Glycerol 3-phosphate <=> Glycerone phosphate. sn-Glycerol 3-phosphate + NAD+ <=> Glycerone phosphate + NADH + H+ (R00842, EC 1.1.1.94). Catalysed by glycerol-3-phosphate dehydrogenase (NAD(P)+): gpsA2 (AJAP_08715).
sn-Glycerol 3-phosphate <=> Glycerone phosphate. sn-Glycerol 3-phosphate + NADP+ <=> Glycerone phosphate + NADPH + H+ (R00844, EC 1.1.1.94). Catalysed by glycerol-3-phosphate dehydrogenase (NAD(P)+): gpsA2.
sn-Glycerol 3-phosphate <=> Glycerone phosphate. sn-Glycerol 3-phosphate + FAD <=> Glycerone phosphate + FADH2 (R00848, EC 1.1.5.3). Catalysed by glycerol-3-phosphate dehydrogenase: glpD1 (AJAP_03025), glpD2 (AJAP_15245), glpD (AJAP_34950).
D-Ribulose 5-phosphate <=> D-Xylulose 5-phosphate (R01529, EC 5.1.3.1). Catalysed by ribulose-phosphate 3-epimerase: rpe (AJAP_25030).
2-Polyprenyl-6-methoxy-1,4-benzoquinone <=> 2-Polyprenyl-3-methyl-6-methoxy-1,4-benzoquinone. 2-Polyprenyl-6-methoxy-1,4-benzoquinone + S-Adenosyl-L-methionine <=> 2-Polyprenyl-3-methyl-6-methoxy-1,4-benzoquinone + S-Adenosyl-L-homocysteine (R08774). Catalysed by demethylmenaquinone methyltransferase / 2-methoxy-6-polyprenyl-1,4-benzoquinol methylase: AJAP_37060.
D-Fructose 6-phosphate <=> D-Fructose 1,6-bisphosphate. ATP + D-Fructose 6-phosphate <=> ADP + D-Fructose 1,6-bisphosphate (R00756, EC 2.7.1.11). Catalysed by ATP-dependent phosphofructokinase / diphosphate-dependent phosphofructokinase: pfp (AJAP_26710).
D-Fructose 1,6-bisphosphate <=> Glycerone phosphate + D-Glyceraldehyde 3-phosphate (R01068, EC 4.1.2.13). Catalysed by fructose-bisphosphate aldolase, class II: agaY (AJAP_13540), fba (AJAP_40945).
D-Glyceraldehyde 3-phosphate <=> Glycerone phosphate (R01015, EC 5.3.1.1). Catalysed by triosephosphate isomerase (TIM): tpiA (AJAP_24855).
D-Glyceraldehyde 3-phosphate <=> 3-Phospho-D-glyceroyl phosphate. D-Glyceraldehyde 3-phosphate + Orthophosphate + NAD+ <=> 3-Phospho-D-glyceroyl phosphate + NADH + H+ (R01061, EC 1.2.1.12). Catalysed by glyceraldehyde 3-phosphate dehydrogenase (phosphorylating): gapA (AJAP_24865).
D-Glyceraldehyde 3-phosphate + D-Fructose 6-phosphate <=> D-Erythrose 4-phosphate + D-Xylulose 5-phosphate. D-Fructose 6-phosphate + D-Glyceraldehyde 3-phosphate <=> D-Erythrose 4-phosphate + D-Xylulose 5-phosphate (R01067, EC 2.2.1.1). Catalysed by transketolase: fas2 (AJAP_11180), tkt (AJAP_24810).
D-Glyceraldehyde 3-phosphate + Sedoheptulose 7-phosphate <=> D-Xylulose 5-phosphate + D-Ribose 5-phosphate. Sedoheptulose 7-phosphate + D-Glyceraldehyde 3-phosphate <=> D-Ribose 5-phosphate + D-Xylulose 5-phosphate (R01641, EC 2.2.1.1). Catalysed by transketolase: fas2, tkt.
D-Ribose 5-phosphate <=> 5-Phospho-alpha-D-ribose 1-diphosphate. ATP + D-Ribose 5-phosphate <=> AMP + 5-Phospho-alpha-D-ribose 1-diphosphate (R01049, EC 2.7.6.1). Catalysed by ribose-phosphate pyrophosphokinase: AJAP_00395, prs (AJAP_04010).
D-Ribose 5-phosphate <=> D-Ribulose 5-phosphate (R01056, EC 5.3.1.6). Catalysed by ribose 5-phosphate isomerase B: AJAP_06835, AJAP_29895.
D-Glyceraldehyde 3-phosphate + Sedoheptulose 7-phosphate <=> D-Erythrose 4-phosphate + D-Fructose 6-phosphate. Sedoheptulose 7-phosphate + D-Glyceraldehyde 3-phosphate <=> D-Erythrose 4-phosphate + D-Fructose 6-phosphate (R08575, EC 2.2.1.2). Catalysed by transaldolase: tal (AJAP_24815).
D-Fructose 6-phosphate <=> D-Fructose 1,6-bisphosphate. D-Fructose 1,6-bisphosphate + H2O <=> D-Fructose 6-phosphate + Orthophosphate (R00762, EC 3.1.3.11). Catalysed by fructose-1,6-bisphosphatase II: glpX (AJAP_04695).
D-Fructose 6-phosphate <=> D-Fructose 1,6-bisphosphate. Diphosphate + D-Fructose 6-phosphate <=> Orthophosphate + D-Fructose 1,6-bisphosphate (R00764, EC 2.7.1.90). Catalysed by ATP-dependent phosphofructokinase / diphosphate-dependent phosphofructokinase: pfp.
L-2-Aminoadipate <=> 2-Oxoadipate. L-2-Aminoadipate + 2-Oxoglutarate <=> 2-Oxoadipate + L-Glutamate (R01939, EC 2.6.1.39). Catalysed by 2-aminoadipate transaminase: AJAP_21515, AJAP_42270.
2-Oxoadipate <=> Glutaryl-CoA. 2-Oxoadipate + CoA + NAD+ <=> Glutaryl-CoA + CO2 + NADH + H+ (R01933, EC 1.2.1.-). Catalysed by dihydrolipoyl dehydrogenase: AJAP_10690, lpd.
Glutaryl-CoA <=> Crotonoyl-CoA. Glutaryl-CoA + Electron-transferring flavoprotein <=> Crotonoyl-CoA + Reduced electron-transferring flavoprotein + CO2 (R02488, EC 1.3.8.6). Catalysed by glutaryl-CoA dehydrogenase: AJAP_11195.
Cephalosporin C <=> (7R)-7-(5-Carboxy-5-oxopentanoyl)aminocephalosporinate. Cephalosporin C + H2O + Oxygen <=> (7R)-7-(5-Carboxy-5-oxopentanoyl)aminocephalosporinate + Ammonia + Hydrogen peroxide (R07400, EC 1.4.3.3). Catalysed by D-amino-acid oxidase: AJAP_25505.
Indole <=> L-Tryptophan. L-Serine + Indole <=> L-Tryptophan + H2O (R00674, EC 4.2.1.20). Catalysed by tryptophan synthase alpha chain: trpA; tryptophan synthase beta chain: trpB; tryptophan synthase beta chain: trpB2.
S-Adenosyl-L-methionine <=> S-Adenosylmethioninamine. S-Adenosyl-L-methionine + H+ <=> S-Adenosylmethioninamine + CO2 (R00178, EC 4.1.1.50). Catalysed by S-adenosylmethionine decarboxylase: AJAP_17085.
L-Arginine <=> Urea + L-Ornithine. L-Arginine + H2O <=> L-Ornithine + Urea (R00551, EC 3.5.3.1). Catalysed by arginase: AJAP_08880, AJAP_30850.
Urea <=> Urea-1-carboxylate. ATP + Urea + HCO3- <=> ADP + Orthophosphate + Urea-1-carboxylate (R00774, EC 6.3.4.6). Catalysed by urea/guanidine carboxylase: AJAP_25720.
Urea-1-carboxylate <=> CO2. Urea-1-carboxylate + H2O <=> 2 CO2 + 2 Ammonia (R00005, EC 3.5.1.54). Catalysed by allophanate hydrolase: AJAP_25725, AJAP_27500.
L-Arginine <=> L-Citrulline. L-Arginine + H2O <=> L-Citrulline + Ammonia (R00552, EC 3.5.3.6). Catalysed by arginine deiminase: arcA (AJAP_00775).
Agmatine <=> N-Carbamoylputrescine. Agmatine + H2O <=> N-Carbamoylputrescine + Ammonia (R01416, EC 3.5.3.12). Catalysed by agmatine deiminase: AJAP_17025.
Propanoyl-CoA <=> (S)-Methylmalonyl-CoA. ATP + Propanoyl-CoA + HCO3- <=> ADP + Orthophosphate + (S)-Methylmalonyl-CoA (R01859, EC 6.4.1.3). Catalysed by propionyl-CoA carboxylase beta subunit: AJAP_22185; acetyl-CoA/propionyl-CoA/long-chain acyl-CoA carboxylase, biotin carboxylase, biotin carboxyl carrier protein: bccA; propionyl-CoA/long-chain acyl-CoA carboxylase carboxyl transferase subunit: pccB (AJAP_34865); acyl-CoA carboxylase epsilon subunit: AJAP_34870.
Prephenate <=> 3-(4-Hydroxyphenyl)pyruvate. Prephenate + NAD+ <=> 3-(4-Hydroxyphenyl)pyruvate + CO2 + NADH + H+ (R01728, EC 1.3.1.12). Catalysed by prephenate dehydrogenase: AJAP_01755, AJAP_32155.
Isocitrate <=> Oxalosuccinate. Isocitrate + NADP+ <=> Oxalosuccinate + NADPH + H+ (R01899, EC 1.1.1.42). Catalysed by isocitrate dehydrogenase: icd (AJAP_35390).
Oxalosuccinate <=> 2-Oxoglutarate. Oxalosuccinate <=> 2-Oxoglutarate + CO2 (R00268, EC 1.1.1.42). Catalysed by isocitrate dehydrogenase: icd.
(S)-Malate <=> Fumarate. (S)-Malate <=> Fumarate + H2O (R01082, EC 4.2.1.2). Catalysed by fumarate hydratase, class I: fumA (AJAP_26085); fumarate hydratase, class II: fumC (AJAP_04680).
alpha-D-Glucose 6-phosphate <=> beta-D-Glucose 6-phosphate (R02739, EC 5.3.1.9). Catalysed by glucose-6-phosphate isomerase: pgi (AJAP_24820).
beta-D-Glucose 6-phosphate <=> D-Glucono-1,5-lactone 6-phosphate. beta-D-Glucose 6-phosphate + NADP+ <=> D-Glucono-1,5-lactone 6-phosphate + NADPH + H+ (R02736, EC 1.1.1.363, 1.1.1.49). Catalysed by glucose-6-phosphate 1-dehydrogenase: zwf (AJAP_24825).
D-Glucono-1,5-lactone 6-phosphate <=> 6-Phospho-D-gluconate. D-Glucono-1,5-lactone 6-phosphate + H2O <=> 6-Phospho-D-gluconate (R02035, EC 3.1.1.31). Catalysed by 6-phosphogluconolactonase: pgl (AJAP_24835); 6-phosphogluconolactonase: AJAP_14085, AJAP_20865.
6-Phospho-D-gluconate <=> D-Ribulose 5-phosphate. 6-Phospho-D-gluconate + NADP+ <=> D-Ribulose 5-phosphate + CO2 + NADPH + H+ (R01528, EC 1.1.1.44). Catalysed by 6-phosphogluconate dehydrogenase: gnd (AJAP_00020), AJAP_37590.
6-Phospho-D-gluconate <=> D-Ribulose 5-phosphate. 6-Phospho-D-gluconate + NAD+ <=> D-Ribulose 5-phosphate + CO2 + NADH + H+ (R10221, EC 1.1.1.343). Catalysed by 6-phosphogluconate dehydrogenase: gnd, AJAP_37590.
beta-D-Glucose 6-phosphate <=> D-Glucono-1,5-lactone 6-phosphate. beta-D-Glucose 6-phosphate + NAD+ <=> D-Glucono-1,5-lactone 6-phosphate + NADH + H+ (R10907, EC 1.1.1.363). Catalysed by glucose-6-phosphate 1-dehydrogenase: zwf.
alpha-D-Glucose 6-phosphate <=> beta-D-Fructose 6-phosphate (R02740, EC 5.3.1.9). Catalysed by glucose-6-phosphate isomerase: pgi.
alpha-D-Glucose 6-phosphate <=> D-Fructose 6-phosphate (R13199, EC 5.3.1.9). Catalysed by glucose-6-phosphate isomerase: pgi.
D-Glucose 6-phosphate <=> D-Glucose. ATP + D-Glucose <=> ADP + D-Glucose 6-phosphate (R00299, EC 2.7.1.2). Catalysed by glucokinase: AJAP_26750, AJAP_31010.
D-Glucono-1,5-lactone <=> D-Gluconic acid. D-Glucono-1,5-lactone + H2O <=> D-Gluconic acid (R01519, EC 3.1.1.17). Catalysed by gluconolactonase: AJAP_11105.
D-Gluconic acid <=> 6-Phospho-D-gluconate. ATP + D-Gluconic acid <=> ADP + 6-Phospho-D-gluconate (R01737, EC 2.7.1.12). Catalysed by gluconokinase: AJAP_33810.
D-Glucose 6-phosphate <=> D-Fructose 6-phosphate (R00771, EC 5.3.1.9). Catalysed by glucose-6-phosphate isomerase: pgi.
D-Glucose 6-phosphate <=> 1D-myo-Inositol 3-phosphate (R07324, EC 5.5.1.4). Catalysed by myo-inositol-1-phosphate synthase: AJAP_32605, AJAP_41860.
1D-myo-Inositol 3-phosphate <=> myo-Inositol. 1D-myo-Inositol 3-phosphate + H2O <=> myo-Inositol + Orthophosphate (R01187, EC 3.1.3.25). Catalysed by myo-inositol-1(or 4)-monophosphatase: AJAP_01855, AJAP_12460, AJAP_25905, AJAP_32945, AJAP_37080.
myo-Inositol <=> 2,4,6/3,5-Pentahydroxycyclohexanone. myo-Inositol + NAD+ <=> 2,4,6/3,5-Pentahydroxycyclohexanone + NADH + H+ (R01183, EC 1.1.1.18). Catalysed by myo-inositol 2-dehydrogenase / D-chiro-inositol 1-dehydrogenase: AJAP_09495.
Starch <=> D-Glucose 1-phosphate. Starch + Orthophosphate <=> Amylose + D-Glucose 1-phosphate (R02111, EC 2.4.1.1). Catalysed by glycogen phosphorylase: glgP (AJAP_07760).
L-Homoserine <=> O-Succinyl-L-homoserine. Succinyl-CoA + L-Homoserine <=> CoA + O-Succinyl-L-homoserine (R01777, EC 2.3.1.46). Catalysed by homoserine O-acetyltransferase/O-succinyltransferase: metX (AJAP_05405).
O-Succinyl-L-homoserine <=> Succinate + L-Cystathionine. O-Succinyl-L-homoserine + L-Cysteine <=> L-Cystathionine + Succinate (R03260, EC 2.5.1.48). Catalysed by cystathionine gamma-synthase: AJAP_00290, metB (AJAP_04470).
Succinate <=> Succinyl-CoA. ATP + Succinate + CoA <=> ADP + Orthophosphate + Succinyl-CoA (R00405, EC 6.2.1.5). Catalysed by succinyl-CoA synthetase alpha subunit: sucD1 (AJAP_16920), sucD2 (AJAP_35690); succinyl-CoA synthetase beta subunit: sucC1 (AJAP_16925), sucC2 (AJAP_35695).
Succinate <=> Fumarate. Quinone + Succinate <=> Hydroquinone + Fumarate (R02164, EC 1.3.5.1). Catalysed by succinate dehydrogenase flavoprotein subunit: AJAP_27155, sdhA (AJAP_35285); succinate dehydrogenase iron-sulfur subunit: AJAP_27150, sdhB (AJAP_35290); succinate dehydrogenase cytochrome b subunit: AJAP_35275; succinate dehydrogenase membrane anchor subunit: sdhD (AJAP_35280).
L-Threonine <=> Glycine. L-Threonine <=> Glycine + Acetaldehyde (R00751, EC 4.1.2.48). Catalysed by threonine aldolase: AJAP_40760.
L-Threonine <=> 2-Oxobutanoate. L-Threonine <=> 2-Oxobutanoate + Ammonia (R00996, EC 4.3.1.19). Catalysed by threonine dehydratase: AJAP_02165, ilvA, AJAP_09400, AJAP_40100.
dTDP-3-amino-2,3,6-trideoxy-C-methyl-D-erythro-hexopyranos-4-ulose <=> dTDP-L-4-oxovancosamine (R06628, EC 5.1.3.-). Catalysed by 5-epimerase: staE.
dTDP-L-4-oxovancosamine <=> dTDP-L-epivancosamine. dTDP-L-4-oxovancosamine + NADPH + H+ <=> dTDP-L-epivancosamine + NADP+ (R06629). Catalysed by reductase EvaE: AJAP_32025.
dTDP-3-amino-2,3,6-trideoxy-4-keto-D-glucose <=> dTDP-3-amino-4-oxo-2,3,6-trideoxy-L-allose (R11138). Catalysed by 5-epimerase: staE.
beta-Citronellol <=> (R)-(+)-Citronellal. beta-Citronellol + NAD+ <=> (R)-(+)-Citronellal + NADH + H+ (R10125, EC 1.1.1.-). Catalysed by citronellol/citronellal dehydrogenase: hsdl2 (AJAP_24470).
Penicillin <=> Penicilloic acid. Penicillin + H2O <=> Penicilloic acid (R06363, EC 3.5.2.6). Catalysed by beta-lactamase class A: AJAP_17740, AJAP_17750, blaB (AJAP_22225), penP (AJAP_22235), bla (AJAP_25735).
Fe-coproporphyrin III <=> Coproporphyrin III. Fe-coproporphyrin III + 2 H+ <=> Coproporphyrin III + Fe2+ (R11329, EC 4.99.1.9). Catalysed by protoporphyrin/coproporphyrin ferrochelatase: hemH.
Aminofructose 6-phosphate <=> Iminoerythrose 4-phosphate. Aminofructose 6-phosphate + D-Ribose 5-phosphate <=> Iminoerythrose 4-phosphate + Sedoheptulose 7-phosphate (R06590, EC 2.2.1.1). Catalysed by transketolase: fas2, tkt.
Cadaverine <=> 5-Aminopentanal. Cadaverine + H2O + Oxygen <=> 5-Aminopentanal + Ammonia + Hydrogen peroxide (R06740, EC 1.4.3.21). Catalysed by primary-amine oxidase: AJAP_21205.
AMP <=> ADP. ATP + AMP <=> 2 ADP (R00127, EC 2.7.4.3). Catalysed by adenylate kinase: adk (AJAP_36210).
IMP <=> 1-(5'-Phosphoribosyl)-5-formamido-4-imidazolecarboxamide. IMP + H2O <=> 1-(5'-Phosphoribosyl)-5-formamido-4-imidazolecarboxamide (R01127, EC 3.5.4.10). Catalysed by phosphoribosylaminoimidazolecarboxamide formyltransferase / IMP cyclohydrolase: purH (AJAP_35670).
IMP <=> Xanthosine 5'-phosphate. IMP + NAD+ + H2O <=> Xanthosine 5'-phosphate + NADH + H+ (R01130, EC 1.1.1.205). Catalysed by IMP dehydrogenase: AJAP_35860, guaB (AJAP_35870).
Xanthosine 5'-phosphate <=> Xanthine. Xanthosine 5'-phosphate + Diphosphate <=> Xanthine + 5-Phospho-alpha-D-ribose 1-diphosphate (R02142, EC 2.4.2.8). Catalysed by hypoxanthine phosphoribosyltransferase: hpt (AJAP_39325).
Xanthosine 5'-phosphate <=> Xanthosine. Xanthosine 5'-phosphate + H2O <=> Xanthosine + Orthophosphate (R02719, EC 3.1.3.5). Catalysed by 5'-nucleotidase: AJAP_41355; 5'-nucleotidase: nagD (AJAP_02540); 5'/3'-nucleotidase: surE (AJAP_16150).
Xanthosine <=> Xanthine. Xanthosine + Orthophosphate <=> Xanthine + alpha-D-Ribose 1-phosphate (R02297, EC 2.4.2.1). Catalysed by purine-nucleoside phosphorylase: punA (AJAP_35045).
L-Asparagine <=> L-Aspartate. L-Asparagine + H2O <=> L-Aspartate + Ammonia (R00485, EC 3.5.1.1). Catalysed by L-asparaginase: AJAP_08725.
Sulfate <=> Adenylyl sulfate. ATP + Sulfate <=> Diphosphate + Adenylyl sulfate (R00529, EC 2.7.7.4). Catalysed by bifunctional enzyme CysN/CysC: cysNC (AJAP_24665); sulfate adenylyltransferase subunit 1: cysN (AJAP_29340); sulfate adenylyltransferase subunit 2: cysD2 (AJAP_24660), cysD (AJAP_29335).
L-Asparagine <=> L-Aspartate. ATP + L-Aspartate + L-Glutamine + H2O <=> AMP + Diphosphate + L-Asparagine + L-Glutamate (R00578, EC 6.3.5.4). Catalysed by asparagine synthase (glutamine-hydrolysing): asnO1 (AJAP_09530), asnB1 (AJAP_10795), asnO2 (AJAP_22565), asnB2 (AJAP_36850).
Ethanol <=> Acetaldehyde. Ethanol + NADP+ <=> Acetaldehyde + NADPH + H+ (R00746, EC 1.1.1.2). Catalysed by alcohol dehydrogenase (NADP+): adhA (AJAP_14845).
Ethanol <=> Acetaldehyde. Ethanol + NAD+ <=> Acetaldehyde + NADH + H+ (R00754, EC 1.1.1.1). Catalysed by S-(hydroxymethyl)glutathione dehydrogenase / alcohol dehydrogenase: AJAP_28605; alcohol dehydrogenase, propanol-preferring: AJAP_03155.
5-Phosphoribosylamine <=> 5-Phospho-alpha-D-ribose 1-diphosphate. 5-Phosphoribosylamine + Diphosphate + L-Glutamate <=> L-Glutamine + 5-Phospho-alpha-D-ribose 1-diphosphate + H2O (R01072, EC 2.4.2.14). Catalysed by amidophosphoribosyltransferase: purF (AJAP_40570).
L-Leucine <=> 4-Methyl-2-oxopentanoate. L-Leucine + 2-Oxoglutarate <=> 4-Methyl-2-oxopentanoate + L-Glutamate (R01090, EC 2.6.1.42). Catalysed by branched-chain amino acid aminotransferase: ilvE.
Butanoyl-CoA <=> Crotonoyl-CoA. Butanoyl-CoA + FAD <=> FADH2 + Crotonoyl-CoA (R01175, EC 1.3.3.6, 1.3.8.7). Catalysed by acyl-CoA oxidase: AJAP_04575; acyl-CoA dehydrogenase: AJAP_03110, AJAP_05465, AJAP_24285, AJAP_24490, AJAP_31305.
alpha-D-Glucose <=> beta-D-Glucose (R01602, EC 5.1.3.3). Catalysed by aldose 1-epimerase: AJAP_02945.
beta-D-Glucose <=> beta-D-Glucose 6-phosphate. ATP + beta-D-Glucose <=> ADP + beta-D-Glucose 6-phosphate (R01600, EC 2.7.1.2). Catalysed by glucokinase: AJAP_26750, AJAP_31010.
beta-D-Glucose <=> beta-D-Glucose 6-phosphate. Polyphosphate + beta-D-Glucose <=> Polyphosphate + beta-D-Glucose 6-phosphate (R02187, EC 2.7.1.63). Catalysed by polyphosphate glucokinase: ppgK (AJAP_25910).
Apo-[acyl-carrier protein] <=> Acyl-carrier protein. CoA + Apo-[acyl-carrier protein] <=> Adenosine 3',5'-bisphosphate + Acyl-carrier protein (R01625, EC 2.7.8.7). Catalysed by holo-[acyl-carrier protein] synthase: AJAP_22645, AJAP_22675, AJAP_22690.
alpha-D-Glucose <=> alpha-D-Glucose 6-phosphate. ATP + alpha-D-Glucose <=> ADP + alpha-D-Glucose 6-phosphate (R01786, EC 2.7.1.2). Catalysed by glucokinase: AJAP_26750, AJAP_31010.
(S)-3-Hydroxybutanoyl-CoA <=> Acetoacetyl-CoA. (S)-3-Hydroxybutanoyl-CoA + NAD+ <=> Acetoacetyl-CoA + NADH + H+ (R01975, EC 1.1.1.35). Catalysed by 3-hydroxyacyl-CoA dehydrogenase / enoyl-CoA hydratase / 3-hydroxybutyryl-CoA epimerase: AJAP_05490.
alpha-D-Glucose <=> alpha-D-Glucose 6-phosphate. Polyphosphate + alpha-D-Glucose <=> Polyphosphate + alpha-D-Glucose 6-phosphate (R02189, EC 2.7.1.63). Catalysed by polyphosphate glucokinase: ppgK.
N-Acetylornithine <=> N-Acetyl-L-glutamate 5-semialdehyde. N-Acetylornithine + 2-Oxoglutarate <=> N-Acetyl-L-glutamate 5-semialdehyde + L-Glutamate (R02283, EC 2.6.1.11). Catalysed by acetylornithine/N-succinyldiaminopimelate aminotransferase: argD (AJAP_14210).
Prunasin <=> Mandelonitrile. Prunasin + H2O <=> Mandelonitrile + D-Glucose (R02558, EC 3.2.1.21). Catalysed by beta-glucosidase: AJAP_15280, AJAP_34900; beta-glucosidase: bglA1, bglA2, AJAP_17275, bglA3, AJAP_19830.
Long-chain acyl-CoA <=> Long-chain alcohol. Long-chain acyl-CoA + 2 NADPH + 2 H+ <=> Long-chain alcohol + 2 NADP+ + CoA (R10104, EC 1.2.1.84). Catalysed by alcohol-forming fatty acyl-CoA reductase: AJAP_04400, AJAP_09185.
Long-chain alcohol <=> Wax ester. Long-chain acyl-CoA + Long-chain alcohol <=> CoA + Wax ester (R13459, EC 2.3.1.75). Catalysed by wax synthase / diacylglycerol O-acyltransferase: AJAP_05135, tgs2, AJAP_11385, AJAP_26480.
Prunasin <=> Amygdalin. Prunasin + D-Glucose <=> Amygdalin + H2O (R02985, EC 3.2.1.21). Catalysed by beta-glucosidase: AJAP_15280, AJAP_34900; beta-glucosidase: bglA1, bglA2, AJAP_17275, bglA3, AJAP_19830.
(S)-3-Hydroxybutanoyl-CoA <=> Crotonoyl-CoA. (S)-3-Hydroxybutanoyl-CoA <=> Crotonoyl-CoA + H2O (R03026, EC 4.2.1.17). Catalysed by enoyl-CoA hydratase: AJAP_07805, AJAP_36900; 3-hydroxyacyl-CoA dehydrogenase / enoyl-CoA hydratase / 3-hydroxybutyryl-CoA epimerase: AJAP_05490.
(S)-2-Methylbutanoyl-CoA <=> 2-Methylbut-2-enoyl-CoA. (S)-2-Methylbutanoyl-CoA + Acceptor <=> 2-Methylbut-2-enoyl-CoA + Reduced acceptor (R03172, EC 1.3.8.5, 1.3.8.7). Catalysed by acyl-CoA dehydrogenase: AJAP_03110, AJAP_05465, AJAP_24285, AJAP_24490, AJAP_31305; short-chain 2-methylacyl-CoA dehydrogenase: AJAP_05435.
Links (S)-2-Methylbutanoyl-CoA and CoA. (S)-2-Methylbutanoyl-CoA + Enzyme N6-(dihydrolipoyl)lysine <=> CoA + [Dihydrolipoyllysine-residue (2-methylpropanoyl)transferase] S-(2-methylbutanoyl)dihydrolipoyllysine (R03174, EC 2.3.1.168). Catalysed by 2-oxoisovalerate dehydrogenase E2 component (dihydrolipoyl transacylase): AJAP_18055, AJAP_41525.
(S,S)-Butane-2,3-diol <=> (S)-Acetoin. (S,S)-Butane-2,3-diol + NAD+ <=> (S)-Acetoin + NADH + H+ (R03707, EC 1.1.1.76). Catalysed by meso-butanediol dehydrogenase / (S,S)-butanediol dehydrogenase / diacetyl reductase: AJAP_21195.
5-Phosphoribosylamine <=> 5'-Phosphoribosylglycinamide. ATP + 5-Phosphoribosylamine + Glycine <=> ADP + Orthophosphate + 5'-Phosphoribosylglycinamide (R04144, EC 6.3.4.13). Catalysed by phosphoribosylamine---glycine ligase: purD (AJAP_40825).
5'-Phosphoribosylglycinamide <=> 5'-Phosphoribosyl-N-formylglycinamide. 10-Formyltetrahydrofolate + 5'-Phosphoribosylglycinamide <=> Tetrahydrofolate + 5'-Phosphoribosyl-N-formylglycinamide (R04325, EC 2.1.2.2). Catalysed by phosphoribosylglycinamide formyltransferase 1: purN (AJAP_35675).
5'-Phosphoribosyl-N-formylglycinamide <=> 2-(Formamido)-N1-(5'-phosphoribosyl)acetamidine. ATP + 5'-Phosphoribosyl-N-formylglycinamide + L-Glutamine + H2O <=> ADP + Orthophosphate + 2-(Formamido)-N1-(5'-phosphoribosyl)acetamidine + L-Glutamate (R04463, EC 6.3.5.3). Catalysed by phosphoribosylformylglycinamidine synthase subunit PurS: AJAP_40650; phosphoribosylformylglycinamidine synthase subunit PurQ / glutaminase: purQ; phosphoribosylformylglycinamidine synthase subunit PurL: purL (AJAP_40630).
2-(Formamido)-N1-(5'-phosphoribosyl)acetamidine <=> Aminoimidazole ribotide. ATP + 2-(Formamido)-N1-(5'-phosphoribosyl)acetamidine <=> ADP + Orthophosphate + Aminoimidazole ribotide (R04208, EC 6.3.3.1). Catalysed by phosphoribosylformylglycinamidine cyclo-ligase: purM (AJAP_40565).
Aminoimidazole ribotide <=> 5-Carboxyamino-1-(5-phospho-D-ribosyl)imidazole. ATP + Aminoimidazole ribotide + HCO3- <=> ADP + Orthophosphate + 5-Carboxyamino-1-(5-phospho-D-ribosyl)imidazole (R07404, EC 6.3.4.18). Catalysed by 5-(carboxyamino)imidazole ribonucleotide synthase: purK (AJAP_34670).
5-Carboxyamino-1-(5-phospho-D-ribosyl)imidazole <=> 1-(5-Phospho-D-ribosyl)-5-amino-4-imidazolecarboxylate (R07405, EC 5.4.99.18). Catalysed by 5-(carboxyamino)imidazole ribonucleotide mutase: purE (AJAP_34665).
1-(5-Phospho-D-ribosyl)-5-amino-4-imidazolecarboxylate <=> 1-(5'-Phosphoribosyl)-5-amino-4-(N-succinocarboxamide)-imidazole. ATP + 1-(5-Phospho-D-ribosyl)-5-amino-4-imidazolecarboxylate + L-Aspartate <=> ADP + Orthophosphate + 1-(5'-Phosphoribosyl)-5-amino-4-(N-succinocarboxamide)-imidazole (R04591, EC 6.3.2.6). Catalysed by phosphoribosylaminoimidazole-succinocarboxamide synthase: purC1 (AJAP_10750), purC2 (AJAP_40700).
1-(5'-Phosphoribosyl)-5-amino-4-(N-succinocarboxamide)-imidazole <=> 1-(5'-Phosphoribosyl)-5-amino-4-imidazolecarboxamide. 1-(5'-Phosphoribosyl)-5-amino-4-(N-succinocarboxamide)-imidazole <=> Fumarate + 1-(5'-Phosphoribosyl)-5-amino-4-imidazolecarboxamide (R04559, EC 4.3.2.2). Catalysed by adenylosuccinate lyase: AJAP_40740.
1-(5'-Phosphoribosyl)-5-amino-4-imidazolecarboxamide <=> 1-(5'-Phosphoribosyl)-5-formamido-4-imidazolecarboxamide. 10-Formyltetrahydrofolate + 1-(5'-Phosphoribosyl)-5-amino-4-imidazolecarboxamide <=> Tetrahydrofolate + 1-(5'-Phosphoribosyl)-5-formamido-4-imidazolecarboxamide (R04560, EC 2.1.2.3). Catalysed by phosphoribosylaminoimidazolecarboxamide formyltransferase / IMP cyclohydrolase: purH.
(2S,3S)-3-Hydroxy-2-methylbutanoyl-CoA <=> 2-Methylacetoacetyl-CoA. (2S,3S)-3-Hydroxy-2-methylbutanoyl-CoA + NAD+ <=> 2-Methylacetoacetyl-CoA + NADH + H+ (R04203, EC 1.1.1.35). Catalysed by 3-hydroxyacyl-CoA dehydrogenase / enoyl-CoA hydratase / 3-hydroxybutyryl-CoA epimerase: AJAP_05490.
(2S,3S)-3-Hydroxy-2-methylbutanoyl-CoA <=> 2-Methylbut-2-enoyl-CoA. (2S,3S)-3-Hydroxy-2-methylbutanoyl-CoA <=> 2-Methylbut-2-enoyl-CoA + H2O (R04204, EC 4.2.1.17). Catalysed by enoyl-CoA hydratase: AJAP_07805, AJAP_36900; 3-hydroxyacyl-CoA dehydrogenase / enoyl-CoA hydratase / 3-hydroxybutyryl-CoA epimerase: AJAP_05490.
2-Octaprenyl-6-methoxy-1,4-benzoquinone <=> 2-Octaprenyl-3-methyl-6-methoxy-1,4-benzoquinone. 2-Octaprenyl-6-methoxy-1,4-benzoquinone + S-Adenosyl-L-methionine <=> 2-Octaprenyl-3-methyl-6-methoxy-1,4-benzoquinone + S-Adenosyl-L-homocysteine (R04990). Catalysed by demethylmenaquinone methyltransferase / 2-methoxy-6-polyprenyl-1,4-benzoquinol methylase: AJAP_37060.
3,5-Dihydroxy-phenylglycine <=> 3,5-Dihydroxyphenylglyoxylate. 3,5-Dihydroxy-phenylglycine + 2-Oxoglutarate <=> 3,5-Dihydroxyphenylglyoxylate + L-Glutamate (R06634, EC 2.6.1.103). Catalysed by (S)-3,5-dihydroxyphenylglycine transaminase: AJAP_32060.
Butanoyl-CoA <=> Crotonoyl-CoA. Butanoyl-CoA + NADP+ <=> Crotonoyl-CoA + NADPH + H+ (R09738, EC 1.3.1.86). Catalysed by crotonyl-CoA reductase: ccr (AJAP_07605).
dTDP-6-deoxy-beta-L-talose <=> dTDP-L-rhamnose (R10279, EC 5.1.3.25). Catalysed by dTDP-L-rhamnose 4-epimerase: AJAP_03625.
meso-2,3-Butanediol <=> (R)-Acetoin. meso-2,3-Butanediol + NAD+ <=> (R)-Acetoin + NADH + H+ (R10505, EC 1.1.1.-). Catalysed by meso-butanediol dehydrogenase / (S,S)-butanediol dehydrogenase / diacetyl reductase: AJAP_21195.
Very-long-chain acyl-CoA <=> Very-long-chain alpha-carboxyacyl-CoA. ATP + Very-long-chain acyl-CoA + HCO3- <=> ADP + Orthophosphate + Very-long-chain alpha-carboxyacyl-CoA (R13256, EC 6.4.1.-). Catalysed by acetyl-CoA/propionyl-CoA/long-chain acyl-CoA carboxylase, biotin carboxylase, biotin carboxyl carrier protein: bccA; propionyl-CoA/long-chain acyl-CoA carboxylase carboxyl transferase subunit: pccB; acyl-CoA carboxylase epsilon subunit: AJAP_34870.
Bilirubin <=> Biliverdin. Bilirubin + Oxidised coenzyme F420-(gamma-Glu)n <=> Biliverdin + Reduced coenzyme F420-(gamma-Glu)n (R12481, EC 1.3.98.-). Catalysed by F420H(2)-dependent biliverdin reductase: AJAP_31500.
Links Very-long-chain (3R)-3-hydroxyacyl-[acyl-carrier protein] and Very-long-chain 3-oxoacyl-[acyl-carrier protein]. Very-long-chain (3R)-3-hydroxyacyl-[acyl-carrier protein] + NADP+ <=> Very-long-chain 3-oxoacyl-[acyl-carrier protein] + NADPH + H+ (R13263, EC 1.1.1.-). Catalysed by meromycolic acid 3-oxoacyl-[acyl-carrier protein] reductase: fabG2.
Links Very-long-chain acyl-[acyl-carrier protein] and Very-long-chain trans-2-enoyl-[acyl-carrier protein]. Very-long-chain acyl-[acyl-carrier protein] + NAD+ <=> Very-long-chain trans-2-enoyl-[acyl-carrier protein] + NADH + H+ (R13265, EC 1.3.1.118). Catalysed by meromycolic acid enoyl-[acyl-carrier protein] reductase: inhA.
UDP-glucose <=> D-Glucose 1-phosphate. UTP + D-Glucose 1-phosphate <=> Diphosphate + UDP-glucose (R00289, EC 2.7.7.9). Catalysed by UTP--glucose-1-phosphate uridylyltransferase: AJAP_03770.
UDP-glucose <=> Amylose. UDP-glucose + Amylose <=> UDP + Amylose (R00292, EC 2.4.1.11). Catalysed by glycogen synthase: AJAP_08040.
D-Fructose <=> D-Fructose 6-phosphate. ATP + D-Fructose <=> ADP + D-Fructose 6-phosphate (R00760, EC 2.7.1.4). Catalysed by fructokinase: scrK (AJAP_02980).
Sucrose <=> D-Fructose. Sucrose + H2O <=> D-Fructose + D-Glucose (R00801, EC 3.2.1.20). Catalysed by alpha-glucosidase: AJAP_13575, AJAP_21635, AJAP_29950.
UDP-glucose <=> alpha,alpha'-Trehalose 6-phosphate. UDP-glucose + alpha-D-Glucose 6-phosphate <=> UDP + alpha,alpha'-Trehalose 6-phosphate (R02737, EC 2.4.1.15). Catalysed by trehalose 6-phosphate synthase: otsA (AJAP_38830).
(S)-3-Methyl-2-oxopentanoic acid + Enzyme N6-(lipoyl)lysine <=> [Dihydrolipoyllysine-residue (2-methylpropanoyl)transferase] S-(2-methylbutanoyl)dihydrolipoyllysine + CO2 (R04225, EC 1.2.4.4). Catalysed by 2-oxoisovalerate dehydrogenase E1 component subunit alpha: AJAP_18065, bkdA (AJAP_41515); 2-oxoisovalerate dehydrogenase E1 component subunit beta: bkdB (AJAP_18060), pdhB (AJAP_41520).
Prephytoene diphosphate <=> all-trans-Phytoene + Diphosphate (R07270, EC 2.5.1.32). Catalysed by 15-cis-phytoene synthase: crtB.
Enzyme N6-(dihydrolipoyl)lysine + NAD+ <=> Enzyme N6-(lipoyl)lysine + NADH + H+ (R07618, EC 1.8.1.4). Catalysed by dihydrolipoyl dehydrogenase: AJAP_10690, lpd.
Long-chain acyl-[acyl-carrier protein] + NAD+ <=> Long-chain trans-2-enoyl-[acyl-carrier protein] + NADH + H+ (R13261, EC 1.3.1.118). Catalysed by meromycolic acid enoyl-[acyl-carrier protein] reductase: inhA.

## Other genes on the map
AJAP_24070: Nitric oxide synthase [K00491; EC 1.14.14.47]
AJAP_19595: lysine/ornithine N-monooxygenase [K10531; EC 1.14.13.195, 1.14.13.196]
AJAP_20790: peptide monooxygenase [K10531; EC 1.14.13.195, 1.14.13.196]
AJAP_23620: lysine/ornithine N-monooxygenase [K10531; EC 1.14.13.195, 1.14.13.196]
AJAP_15475: type I polyketide synthase [K12437]
AJAP_30160: Hypothetical protein [K21160]
AJAP_30295: Hypothetical protein [K21161]
AJAP_30290: ASPIC/UnbV domain-containing protein [K21162]
AJAP_30285: Conserved putative membrane protein [K21163]
AJAP_30280: cytochrome P450 [K21164]
AJAP_30275: Hypothetical protein [K21165]
AJAP_30270: Hypothetical protein [K21166]
AJAP_04335: Hypothetical protein [K21167]

## Modules complete in this genome
Valine/isoleucine biosynthesis, pyruvate => valine / 2-oxobutanoate => isoleucine (M00019)
C10-C20 isoprenoid biosynthesis, bacteria (M00364)
C10-C20 isoprenoid biosynthesis, archaea (M00365)
Histidine biosynthesis, PRPP => histidine (M00026)
Glyoxylate cycle (M00012)
Pantothenate biosynthesis, valine/L-aspartate => pantothenate (M00119)
Threonine biosynthesis, aspartate => homoserine => threonine (M00018)
C5 isoprenoid biosynthesis, non-mevalonate pathway (M00096)
Lycopene biosynthesis, geranylgeranyl-PP => lycopene (M00097)
Leucine biosynthesis, 2-oxoisovalerate => 2-oxoisocaproate (M00432)
9-membered enediyne core biosynthesis, malonyl-CoA => 3-hydroxyhexadeca-4,6,8,10,12,14-hexaenoyl-ACP => 9-membered enediyne core (M00824)
C-1027 beta-amino acid moiety biosynthesis, tyrosine => 3-chloro-4,5-dihydroxy-beta-phenylalanyl-PCP (M00827)
Maduropeptin beta-hydroxy acid moiety biosynthesis, tyrosine => 3-(4-hydroxyphenyl)-3-oxopropanoyl-PCP (M00828)
Siroheme biosynthesis, glutamyl-tRNA => siroheme (M00846)
dTDP-L-Rha biosynthesis, Glc-1P => dTDP-L-Rha (M00793)
Ornithine-ammonia cycle (M00978)

## Related pathways
Glycolysis / Gluconeogenesis; Citrate cycle (TCA cycle); Pentose phosphate pathway; Ascorbate and aldarate metabolism; Mycolic acid biosynthesis; Ubiquinone and other terpenoid-quinone biosynthesis; Arginine biosynthesis; Purine metabolism; Alanine, aspartate and glutamate metabolism; Glycine, serine and threonine metabolism; Monobactam biosynthesis; Cysteine and methionine metabolism; Valine, leucine and isoleucine degradation; Valine, leucine and isoleucine biosynthesis; Lysine biosynthesis; Penicillin and cephalosporin biosynthesis; Carbapenem biosynthesis; Histidine metabolism; Tryptophan metabolism; Phenylalanine, tyrosine and tryptophan biosynthesis; Novobiocin biosynthesis; Cyanoamino acid metabolism; Starch and sucrose metabolism; Streptomycin biosynthesis; Polyketide sugar unit biosynthesis; Acarbose and validamycin biosynthesis; Glycerophospholipid metabolism; alpha-Linolenic acid metabolism; Glyoxylate and dicarboxylate metabolism; Butanoate metabolism; Riboflavin metabolism; Pantothenate and CoA biosynthesis; Porphyrin metabolism; Terpenoid backbone biosynthesis; Carotenoid biosynthesis; Sesquiterpenoid and triterpenoid biosynthesis; Biosynthesis of various antibiotics; Biosynthesis of various plant secondary metabolites; Biosynthesis of siderophore group nonribosomal peptides; Biosynthesis of vancomycin group antibiotics; Biosynthesis of type II polyketide products; Biosynthesis of enediyne antibiotics
